filtered-Reactions.tbl (DriesClose/Validation-PaRMMoSaHN): PWY-8443
Organism: an organism or community that the file does not name
3 reactions and 4 genes.

1. L-serine ammonia-lyase (rxn00165_c0), EC 4.3.1.19, 4.2.1.16
   L-Serine -> Pyruvate + NH3  (cytosol)
   Genes: MAHDIM_04865 and MAHDIM_04870

2. alanine racemase (rxn00283_c0), EC 5.1.1.10, 5.1.1.1
   L-Alanine <-> D-Alanine  (cytosol)
   Genes: MAHDIM_04945

3. L-threonine ammonia-lyase (2-oxobutanoate-forming) (rxn00737_c0), EC 4.3.1.19, 4.2.1.16
   L-Threonine -> NH3 + 2-Oxobutyrate  (cytosol)
   Genes: MAHDIM_06910